One subsystem of GCA_013393365.1 (dienerlab/2026_strain_course), a genome-scale metabolic model of an organism or community that the file does not name: 12 reactions and 5 genes.

- CO2 + Succinatesemialdehyde-thiamindiphosphateanion → H+ + TPP + 2-Oxoglutarate in the cytosol. alpha-ketoglutarate decarboxylase (EC 4.1.1.71), encoded by AP022321_1_362.
- H+ + 2-Oxoglutarate → CO2 + 4-Oxobutanoate in the cytosol. 2-Oxoglutarate carboxy-lyase (EC 4.1.1.71), encoded by AP022321_1_362.
- H2O + NADP + 4-Oxobutanoate → 2 H+ + NADPH + Succinate in the cytosol. Succinate-semialdehyde:NADP+ oxidoreductase (EC 1.2.1.79), encoded by AP022321_1_1345.
- Succinate + Ubiquinone-8 → Fumarate + Ubiquinol-8 in the cytosol. fumarate reductase complex (i.e. FRD, involved in anaerobic respiration, repressed in aerobic respiration) (EC 1.3.5.1), encoded by AP022321_1_1739.
- L-Malate ⇌ H2O + Fumarate in the cytosol. (S)-malate hydro-lyase (fumarate-forming) (EC 4.2.1.2), encoded by AP022321_1_1460 or AP022321_1_1668.
- Fumarate + Menaquinol 8 → Succinate + Menaquinone 8 in the cytosol. fumarate reductase (EC 1.3.5.1), encoded by AP022321_1_1739.
- Succinate + Ubiquinone-6 → Fumarate + Ubiquinol-6 in the cytosol. Succinic dehydrogenase (EC 1.3.5.1), encoded by AP022321_1_1739.
- Fumarate + 2-Demethylmenaquinol 8 → Succinate + 2-Demethylmenaquinone 8 in the cytosol. fumarate reductase (EC 1.3.5.1), encoded by AP022321_1_1739.
- Fumarate [cytosol] + mql7 [extracellular space] ⇌ Succinate [cytosol] + Menaquinone 7 [extracellular space]. succinate dehydrogenase (menaquinol 7:0 proton) (EC 1.3.5.1), encoded by AP022321_1_1739.
- Fumarate + Menaquinol6 → Succinate + Menaquinone6 in the cytosol. fumarate reductase (EC 1.3.5.1), encoded by AP022321_1_1739.
- Fumarate [cytosol] + methymenaquinol 7 [extracellular space] → Succinate [cytosol] + methylmenaquinone 7 [extracellular space]. succinate dehydrogenase (methylmenaquinol 7: 0proton) (EC 1.3.5.1), encoded by AP022321_1_1739.
- H+ + 2-Oxoglutarate + Isochorismate → CO2 + Pyruvate + SHCHC in the cytosol. menaquinone biosynthesis protein-related (EC 2.2.1.9), encoded by AP022321_1_362.

Subsystem: TCA cycle IV (2-oxoglutarate decarboxylase)